AGORA2 Salmonella enterica subsp enterica serovar Newport str CVM 19536: NAD metabolism
Organism: Salmonella enterica subsp enterica serovar Newport str CVM 19536
19 reactions and 30 genes.

1. L-aspartate oxidase (ASPO1), EC 1.4.3.16
   L-aspartate + H2O + O2 -> Hydrogen peroxide + Ammonium + Oxaloacetate  (cytosol)
   Genes: WP_024135793.1 or SEEN536_RS28390

2. L-aspartate oxidase (ASPO5), EC 1.4.3.16
   L-aspartate + Fumarate -> H+ + Iminoaspartate + Succinate  (cytosol)

3. quinolinate synthase (QULNS), EC 4.1.99.-
   Dihydroxyacetone phosphate + Iminoaspartate -> 2 H2O + phosphate + quinolinate(2-)  (cytosol)
   Genes: 859196.3.12.peg

4. Nicotinate-Nucleotide Diphosphorylase (Carboxylating) (NNDPR), EC 2.4.2.19
   2 H+ + 5-Phospho-alpha-D-ribose 1-diphosphate + quinolinate(2-) -> CO2 + Nicotinate D-ribonucleotide + Diphosphate  (cytosol)
   Genes: 859196.3.728.peg

5. Nicotinate-Nucleotide Adenylyltransferase (NNATr), EC 2.7.7.1, 2.7.7.18
   ATP + H+ + Nicotinate D-ribonucleotide -> Deamino-NAD+ + Diphosphate  (cytosol)
   Genes: 859196.3.3182.peg

6. NAD synthase (nh3) (NADS1), EC 6.3.1.5, 6.3.5.1
   ATP + Deamino-NAD+ + Ammonium -> AMP + H+ + NAD+ + Diphosphate  (cytosol)
   Genes: 859196.3.2823.peg

7. NAD Synthase (Glutamine-Hydrolysing) (NADS2), EC 6.3.5.1
   ATP + Deamino-NAD+ + L-glutamine + H2O -> AMP + L-glutamate + H+ + NAD+ + Diphosphate  (cytosol)
   Genes: WP_000970062.1

8. Nicotinate-nucleotide dimethylbenzimidazole phosphoribosyltransferase (NNDMBRT), EC 2.4.2.21
   5,6-Dimethylbenzimidazole + Nicotinate D-ribonucleotide -> N1-(5-Phospho-alpha-D-ribosyl)-5,6-dimethylbenzimidazole + H+ + Nicotinate  (cytosol)
   Genes: SEEN536_RS34710 or WP_001193983.1

9. NAPRTase (NAPRT), EC 2.4.2.11
   H+ + Nicotinate + 5-Phospho-alpha-D-ribose 1-diphosphate -> Nicotinate D-ribonucleotide + Diphosphate  (cytosol)
   Genes: SEEN536_RS35695 or WP_000191406.1

10. Nicotinate D-Ribonucleotide Phosphohydrolase (NT5C), EC 3.1.3.-, 3.1.3.5
   H2O + Nicotinate D-ribonucleotide -> Nicotinate D-ribonucleoside + phosphate  (cytosol)
   Genes: SEEN536_RS44875 or SEEN536_RS40465 or SEEN536_RS23945

11. nucleotide phosphatase (NP1_r), EC 2.4.2.1
   H+ + Nicotinate + alpha-D-Ribose 1-phosphate <-> Nicotinate D-ribonucleoside + phosphate  (cytosol)
   Genes: SEEN536_RS24260 or (WP_000224864.1 or WP_001119750.1)

12. L-aspartate oxidase (ASPO6), EC 1.4.3.16
   L-aspartate + O2 -> Hydrogen peroxide + H+ + Iminoaspartate  (cytosol)
   Genes: 859196.3.981.peg

13. NAD Kinase (NADK), EC 2.7.1.23
   ATP + NAD+ -> ADP + H+ + NADP+  (cytosol)
   Genes: SEEN536_RS44045 or SEEN536_RS46900

14. NAD kinase (dTTP) (NADK2), EC 2.7.1.23
   dTTP + NAD+ -> dTDP + H+ + NADP+  (cytosol)
   Genes: SEEN536_RS44045 or SEEN536_RS46900

15. nicotinamide-nucleotide adenylyltransferase (NMNAT), EC 2.7.7.1, 2.7.7.18
   ATP + H+ + NMN -> NAD+ + Diphosphate  (cytosol)
   Genes: SEEN536_RS24210 or WP_000040079.1 or SEEN536_RS38690

16. NMN phosphatase (NMNPH), EC 3.1.3.2
   ADP + H+ + NMN -> ATP + N-Ribosylnicotinamide  (cytosol)
   Genes: SEEN536_RS24210 or SEEN536_RS23890

17. Purine-Nucleoside Phosphorylase (PNP), EC 2.4.2.-, 2.4.2.1
   phosphate + N-Ribosylnicotinamide <-> H+ + Nicotinamide + alpha-D-Ribose 1-phosphate  (cytosol)
   Genes: SEEN536_RS24260 or (WP_001119750.1 or WP_000224864.1)

18. nicotinamidase (NNAM), EC 3.5.1.19
   H2O + Nicotinamide -> Nicotinate + Ammonium  (cytosol)
   Genes: SEEN536_RS36935

19. NAD(P) transhydrogenase (B-specific) (THD1), EC 1.6.1.1
   NAD+ + NADPH <-> NADH + NADP+  (cytosol)
   Genes: (WP_001120789.1 or SEEN536_RS25155) or SEEN536_RS32095 or (SEEN536_RS32100 or WP_000014057.1)